Organism: Bos taurus
Category: Metabolic

Summary:
A triglyceride (TG, triacylglycerol, TAG, or triacylglyceride) is an ester derived from glycerol and three fatty acids. Triglycerides are the main constituents of body fat in humans and other animals, as well as vegetable fat. They are also present in the blood to enable the bidirectional transference of adipose fat and blood glucose from the liver, and are a major component of human skin oils (Wikipedia). De novo biosynthesis of triglycerides is also known as the phosphatidic acid pathway, and it is mainly associated with the liver and adipose tissue. All membrane-localized enzymes are coloured dark green in the image. First, dihydroxyacetone phosphate (or glycerone phosphate) from glycolysis is used by the cytosolic enzyme glycerol-3-phosphate dehydrogenase [NAD(+)] to synthesize sn-glycerol 3-phosphate. Second, the mitochondrial outer membrane enzyme glycerol-3-phosphate acyltransferase esterifies an acyl-group to the sn-1 position of sn-glycerol 3-phosphate to form 1-acyl-sn-glycerol 3-phosphate (lysophosphatidic acid or LPA). The next three steps are localized to the endoplasmic reticulum membrane. The enzyme 1-acyl-sn-glycerol-3-phosphate acyltransferase converts LPA into phosphatidic acid (1,2-diacyl-sn-glycerol 3-phosphate) by esterifying an acyl-group to the sn-2 position of the glycerol backbone. Next, magnesium-dependent phosphatidate phosphatase catalyzes the conversion of phosphatidic acid into diacylglycerol. Last, the enzyme diacylglycerol O-acyltransferase synthesizes triacylglycerol from diacylglycerol and a fatty acyl-CoA.

Proteins:
Glycerol-3-phosphate dehydrogenase [NAD(+)], cytoplasmic (GPD1, Q5EA88); Dihydroxyacetone phosphate acyltransferase (GNPAT, A4IF87); Lipin 1 (LPIN1, E1BPE8); Diacylglycerol O-acyltransferase 1 (DGAT1, Q8MK44); 1-acyl-sn-glycerol-3-phosphate acyltransferase alpha (AGPAT1, Q95JH2)

Metabolites:
Coenzyme A; DG(16:1(9Z)/18:4(6Z,9Z,12Z,15Z)/0:0); Dihydroxyacetone phosphate; Docosahexaenoyl-CoA; Glycerol 3-phosphate; Hydrogen Ion; LPA(16:1(9Z)/0:0); NAD; NADH; PA(16:1(9Z)/18:4(6Z,9Z,12Z,15Z)); Palmitoleyl-CoA; Phosphate; Stearidonoyl-CoA; TG(16:1(9Z)/18:4(6Z,9Z,12Z,15Z)/22:6(4Z,7Z,10Z,13Z,16Z,19Z)); Water

Reactions and transport:
1. NADH + Dihydroxyacetone phosphate + Hydrogen Ion => NAD + Glycerol 3-phosphate; enzyme: Glycerol-3-phosphate dehydrogenase [NAD(+)], cytoplasmic (GPD1)
2. Palmitoleyl-CoA + Glycerol 3-phosphate => Coenzyme A + LPA(16:1(9Z)/0:0); enzyme: Dihydroxyacetone phosphate acyltransferase (GNPAT)
3. Transport: LPA(16:1(9Z)/0:0) [Mitochondrial Outer Membrane] => LPA(16:1(9Z)/0:0) [Endoplasmic Reticulum Membrane]
4. LPA(16:1(9Z)/0:0) + Stearidonoyl-CoA => Coenzyme A + PA(16:1(9Z)/18:4(6Z,9Z,12Z,15Z)); enzyme: 1-acyl-sn-glycerol-3-phosphate acyltransferase alpha (AGPAT1)
5. PA(16:1(9Z)/18:4(6Z,9Z,12Z,15Z)) + Water => DG(16:1(9Z)/18:4(6Z,9Z,12Z,15Z)/0:0) + Phosphate; enzyme: Lipin 1 (LPIN1)
6. Docosahexaenoyl-CoA + DG(16:1(9Z)/18:4(6Z,9Z,12Z,15Z)/0:0) => Coenzyme A + TG(16:1(9Z)/18:4(6Z,9Z,12Z,15Z)/22:6(4Z,7Z,10Z,13Z,16Z,19Z)); enzyme: Diacylglycerol O-acyltransferase 1 (DGAT1)

Linked pathways:
Glycolysis via Dihydroxyacetone phosphate

Pathway: De Novo Triacylglycerol Biosynthesis TG(16:1(9Z)/18:4(6Z,9Z,12Z,15Z)/22:6(4Z,7Z,10Z,13Z,16Z,19Z)) (SMP0074391, PW075407)